# Phosphatidylethanolamine Biosynthesis PE(18:0/22:1(13Z)) (SMP0082384, PW083402)

Organism: Bos taurus
Category: Metabolite Pathway / Metabolic
Propagated by homology from SMP0015221

## Summary
Phosphatidylethanolamines (PE) are a class of phospholipids that incorporate a phosphoric acid headgroup into a diacylglycerol backbone. They are the second most abundant phospholipid in eukaryotic cell membranes, and contrary to phosphatidylcholine, it is concentrated with phosphatidylserine in the cell membrane's inner leaflet. In the visualization, all enzymes that are dark green in colour are membrane-localized. The first pathway synthesizes phosphatidylethanolamine from ethanolamine via the Kennedy pathway. First, the cytosol-localized enzyme choline/ethanolamine kinase catalyzes the conversion of choline into phosphocholine. Second, choline-phosphate cytidylyltransferase, localized to the endoplasmic reticulum membrane, catalyzes the conversion of phosphocholine to CDP-choline. Last, choline/ethanolaminephosphotransferase catalyzes phosphatidylcholine biosynthesis from CDP-choline. It requires either magnesium or manganese ions as cofactors. Phosphatidylethanolamine is also synthesized from phosphatidylserine at the mitochondrial inner membrane by phosphatidylserine decarboxylase. Phosphatidylserine, itself, is synthesized using a base-exchange reaction with phosphatidylcholine. This reaction is catalyzed by phosphatidylserine synthase which is located in the endoplasmic reticulum membrane.

## Steps
1. PC(18:0/22:1(13Z)) + L-Serine => PS(18:0/22:1(13Z)) + Choline; catalysed by Phosphatidylserine synthase 1 (PTDSS1); EC 2.7.8.-
2. Transport: PS(18:0/22:1(13Z)) [Endoplasmic Reticulum Membrane] => PS(18:0/22:1(13Z)) [Mitochondrial Inner Membrane]
3. PS(18:0/22:1(13Z)) => PE(18:0/22:1(13Z)) + Carbon dioxide; catalysed by Phosphatidylserine decarboxylase proenzyme, mitochondrial (PISD)
4. Transport: PE(18:0/22:1(13Z)) [Endoplasmic Reticulum Membrane] => PE(18:0/22:1(13Z)) [Mitochondrial Inner Membrane]
5. Ethanolamine + Adenosine triphosphate => Adenosine diphosphate + Hydrogen Ion + O-Phosphoethanolamine; catalysed by Choline kinase alpha (CHKA); EC 2.7.1.82
6. Cytidine triphosphate + O-Phosphoethanolamine => CDP-Ethanolamine + Pyrophosphate; catalysed by Ethanolamine-phosphate cytidylyltransferase (PCYT2); EC 2.7.7.14
7. DG(18:0/22:1(13Z)/0:0) + CDP-Ethanolamine => Cytidine monophosphate + PE(18:0/22:1(13Z)); catalysed by Ethanolaminephosphotransferase 1 (SELENOI)

## Linked pathways
Phosphatidylcholine Biosynthesis via PC(18:0/22:1(13Z))

## Proteins
Phosphatidylserine decarboxylase proenzyme, mitochondrial (PISD, Q58DH2); Ethanolamine-phosphate cytidylyltransferase (PCYT2, Q5EA75); Choline kinase alpha (CHKA, F1MI39); Phosphatidylserine synthase 1 (PTDSS1, Q2KHY9); Ethanolaminephosphotransferase 1 (SELENOI, Q17QM4)

## Metabolites
Adenosine diphosphate; Adenosine triphosphate; CDP-Ethanolamine; Carbon dioxide; Choline; Cytidine monophosphate; Cytidine triphosphate; DG(18:0/22:1(13Z)/0:0); Ethanolamine; Hydrogen Ion; L-Serine; O-Phosphoethanolamine; PC(18:0/22:1(13Z)); PE(18:0/22:1(13Z)); PS(18:0/22:1(13Z)); Pyrophosphate

## References
PMID 19393038, PMID 16305752, PMID 6859873